Reactions with no subsystem in Zea mays (part 69 of 94)
Subsystem of v1 (niazchebuet/mazie_CH), a genome-scale metabolic model of Zea mays. It holds 2256 reactions and 3193 genes.

- Hydrogen Peroxide + Ethanol → 2 H2O + Acetald in the  Mesophyll cytosol. MR00856[d], encoded by LOC103646324 or LOC100282326 or LOC103646324 or LOC103639279 or LOC103646324 or GRMZM2G316256 or LOC103646324 or GRMZM2G093346 or LOC103646324 or LOC542369 or LOC103646324 or LOC100193965 or LOC103646324 or cat3 or LOC103646324 or LOC103647558 or LOC103646324 or LOC542476 or LOC103646324 or LOC542230 or LOC103646324 or LOC100285887 or LOC103646324 or LOC100383462 or LOC100282326 or LOC103639279 or LOC100282326 or GRMZM2G316256 or LOC100282326 or GRMZM2G093346 or LOC100282326 or LOC542369 or LOC100282326 or LOC100193965 or LOC100282326 or cat3 or LOC100282326 or LOC103647558 or LOC100282326 or LOC542476 or LOC100282326 or LOC542230 or LOC100282326 or LOC100285887 or LOC100282326 or LOC100383462 or LOC103639279 or GRMZM2G316256 or LOC103639279 or GRMZM2G093346 or LOC103639279 or LOC542369 or LOC103639279 or LOC100193965 or LOC103639279 or cat3 or LOC103639279 or LOC103647558 or LOC103639279 or LOC542476 or LOC103639279 or LOC542230 or LOC103639279 or LOC100285887 or LOC103639279 or LOC100383462 or GRMZM2G316256 or GRMZM2G093346 or GRMZM2G316256 or LOC542369 or GRMZM2G316256 or LOC100193965 or GRMZM2G316256 or cat3 or GRMZM2G316256 or LOC103647558 or GRMZM2G316256 or LOC542476 or GRMZM2G316256 or LOC542230 or GRMZM2G316256 or LOC100285887 or GRMZM2G316256 or LOC100383462 or GRMZM2G093346 or LOC542369 or GRMZM2G093346 or LOC100193965 or GRMZM2G093346 or cat3 or GRMZM2G093346 or LOC103647558 or GRMZM2G093346 or LOC542476 or GRMZM2G093346 or LOC542230 or GRMZM2G093346 or LOC100285887 or GRMZM2G093346 or LOC100383462 or LOC542369 or LOC100193965 or LOC542369 or cat3 or LOC542369 or LOC103647558 or LOC542369 or LOC542476 or LOC542369 or LOC542230 or LOC542369 or LOC100285887 or LOC542369 or LOC100383462 or LOC100193965 or cat3 or LOC100193965 or LOC103647558 or LOC100193965 or LOC542476 or LOC100193965 or LOC542230 or LOC100193965 or LOC100285887 or LOC100193965 or LOC100383462 or cat3 or LOC103647558 or cat3 or LOC542476 or cat3 or LOC542230 or cat3 or LOC100285887 or cat3 or LOC100383462 or LOC103647558 or LOC542476 or LOC103647558 or LOC542230 or LOC103647558 or LOC100285887 or LOC103647558 or LOC100383462 or LOC542476 or LOC542230 or LOC542476 or LOC100285887 or LOC542476 or LOC100383462 or LOC542230 or LOC100285887 or LOC542230 or LOC100383462 or LOC100285887 or LOC100383462.
- Hydrogen Peroxide + Ethanol → 2 H2O + Acetald in the  Mesophyll plastid. MR00856[q], encoded by LOC103646324 or LOC100282326 or LOC103646324 or LOC103639279 or LOC103646324 or GRMZM2G316256 or LOC103646324 or GRMZM2G093346 or LOC103646324 or LOC542369 or LOC103646324 or LOC100193965 or LOC103646324 or cat3 or LOC103646324 or LOC103647558 or LOC103646324 or LOC542476 or LOC103646324 or LOC542230 or LOC103646324 or LOC100285887 or LOC103646324 or LOC100383462 or LOC100282326 or LOC103639279 or LOC100282326 or GRMZM2G316256 or LOC100282326 or GRMZM2G093346 or LOC100282326 or LOC542369 or LOC100282326 or LOC100193965 or LOC100282326 or cat3 or LOC100282326 or LOC103647558 or LOC100282326 or LOC542476 or LOC100282326 or LOC542230 or LOC100282326 or LOC100285887 or LOC100282326 or LOC100383462 or LOC103639279 or GRMZM2G316256 or LOC103639279 or GRMZM2G093346 or LOC103639279 or LOC542369 or LOC103639279 or LOC100193965 or LOC103639279 or cat3 or LOC103639279 or LOC103647558 or LOC103639279 or LOC542476 or LOC103639279 or LOC542230 or LOC103639279 or LOC100285887 or LOC103639279 or LOC100383462 or GRMZM2G316256 or GRMZM2G093346 or GRMZM2G316256 or LOC542369 or GRMZM2G316256 or LOC100193965 or GRMZM2G316256 or cat3 or GRMZM2G316256 or LOC103647558 or GRMZM2G316256 or LOC542476 or GRMZM2G316256 or LOC542230 or GRMZM2G316256 or LOC100285887 or GRMZM2G316256 or LOC100383462 or GRMZM2G093346 or LOC542369 or GRMZM2G093346 or LOC100193965 or GRMZM2G093346 or cat3 or GRMZM2G093346 or LOC103647558 or GRMZM2G093346 or LOC542476 or GRMZM2G093346 or LOC542230 or GRMZM2G093346 or LOC100285887 or GRMZM2G093346 or LOC100383462 or LOC542369 or LOC100193965 or LOC542369 or cat3 or LOC542369 or LOC103647558 or LOC542369 or LOC542476 or LOC542369 or LOC542230 or LOC542369 or LOC100285887 or LOC542369 or LOC100383462 or LOC100193965 or cat3 or LOC100193965 or LOC103647558 or LOC100193965 or LOC542476 or LOC100193965 or LOC542230 or LOC100193965 or LOC100285887 or LOC100193965 or LOC100383462 or cat3 or LOC103647558 or cat3 or LOC542476 or cat3 or LOC542230 or cat3 or LOC100285887 or cat3 or LOC100383462 or LOC103647558 or LOC542476 or LOC103647558 or LOC542230 or LOC103647558 or LOC100285887 or LOC103647558 or LOC100383462 or LOC542476 or LOC542230 or LOC542476 or LOC100285887 or LOC542476 or LOC100383462 or LOC542230 or LOC100285887 or LOC542230 or LOC100383462 or LOC100285887 or LOC100383462.
- H2O + Oxygen + Acetald ⇌ H+ + Hydrogen Peroxide + Acet in the  Mesophyll plastid. MR00565[q], encoded by GRMZM2G002315 or LOC103631977 or GRMZM2G002315 or LOC103631977 or GRMZM2G002315 or LOC100384384 or GRMZM2G002315 or AO2 or GRMZM2G002315 or AO2 or GRMZM2G002315 or GRMZM2G019799 or GRMZM2G002315 or AO1 or GRMZM2G002315 or LOC103644157 or LOC103631977 or LOC103631977 or LOC103631977 or LOC100384384 or LOC103631977 or AO2 or LOC103631977 or AO2 or LOC103631977 or GRMZM2G019799 or LOC103631977 or AO1 or LOC103631977 or LOC103644157 or LOC103631977 or LOC100384384 or LOC103631977 or AO2 or LOC103631977 or AO2 or LOC103631977 or GRMZM2G019799 or LOC103631977 or AO1 or LOC103631977 or LOC103644157 or LOC100384384 or AO2 or LOC100384384 or AO2 or LOC100384384 or GRMZM2G019799 or LOC100384384 or AO1 or LOC100384384 or LOC103644157 or AO2 or AO2 or AO2 or GRMZM2G019799 or AO2 or AO1 or AO2 or LOC103644157 or AO2 or GRMZM2G019799 or AO2 or AO1 or AO2 or LOC103644157 or GRMZM2G019799 or AO1 or GRMZM2G019799 or LOC103644157 or AO1 or LOC103644157.
- H+ + NADPH + Oxygen + Nicotine ⇌ H2O + NADP + 2-Hydroxynicotine in the  Bundle sheath mitochondria. MR00857[m], encoded by GRMZM2G059110 or LOC100273329 or GRMZM2G059110 or LOC103647121 or GRMZM2G059110 or LOC100279591 or GRMZM2G059110 or LOC103629010 or GRMZM2G059110 or LOC100279973 or GRMZM2G059110 or LOC100272491 or GRMZM2G059110 or GRMZM2G341723 or GRMZM2G059110 or LOC103649794 or GRMZM2G059110 or AC211891.4_FGP003 or LOC100273329 or LOC103647121 or LOC100273329 or LOC100279591 or LOC100273329 or LOC103629010 or LOC100273329 or LOC100279973 or LOC100273329 or LOC100272491 or LOC100273329 or GRMZM2G341723 or LOC100273329 or LOC103649794 or LOC100273329 or AC211891.4_FGP003 or LOC103647121 or LOC100279591 or LOC103647121 or LOC103629010 or LOC103647121 or LOC100279973 or LOC103647121 or LOC100272491 or LOC103647121 or GRMZM2G341723 or LOC103647121 or LOC103649794 or LOC103647121 or AC211891.4_FGP003 or LOC100279591 or LOC103629010 or LOC100279591 or LOC100279973 or LOC100279591 or LOC100272491 or LOC100279591 or GRMZM2G341723 or LOC100279591 or LOC103649794 or LOC100279591 or AC211891.4_FGP003 or LOC103629010 or LOC100279973 or LOC103629010 or LOC100272491 or LOC103629010 or GRMZM2G341723 or LOC103629010 or LOC103649794 or LOC103629010 or AC211891.4_FGP003 or LOC100279973 or LOC100272491 or LOC100279973 or GRMZM2G341723 or LOC100279973 or LOC103649794 or LOC100279973 or AC211891.4_FGP003 or LOC100272491 or GRMZM2G341723 or LOC100272491 or LOC103649794 or LOC100272491 or AC211891.4_FGP003 or GRMZM2G341723 or LOC103649794 or GRMZM2G341723 or AC211891.4_FGP003 or LOC103649794 or AC211891.4_FGP003.
- H+ + NADPH + Oxygen + Nicotine ⇌ H2O + NADP + 2-Hydroxynicotine in the  Bundle sheath plastid. MR00857[p], encoded by GRMZM2G059110 or LOC100273329 or GRMZM2G059110 or LOC103647121 or GRMZM2G059110 or LOC100279591 or GRMZM2G059110 or LOC103629010 or GRMZM2G059110 or LOC100279973 or GRMZM2G059110 or LOC100272491 or GRMZM2G059110 or GRMZM2G341723 or GRMZM2G059110 or LOC103649794 or GRMZM2G059110 or AC211891.4_FGP003 or LOC100273329 or LOC103647121 or LOC100273329 or LOC100279591 or LOC100273329 or LOC103629010 or LOC100273329 or LOC100279973 or LOC100273329 or LOC100272491 or LOC100273329 or GRMZM2G341723 or LOC100273329 or LOC103649794 or LOC100273329 or AC211891.4_FGP003 or LOC103647121 or LOC100279591 or LOC103647121 or LOC103629010 or LOC103647121 or LOC100279973 or LOC103647121 or LOC100272491 or LOC103647121 or GRMZM2G341723 or LOC103647121 or LOC103649794 or LOC103647121 or AC211891.4_FGP003 or LOC100279591 or LOC103629010 or LOC100279591 or LOC100279973 or LOC100279591 or LOC100272491 or LOC100279591 or GRMZM2G341723 or LOC100279591 or LOC103649794 or LOC100279591 or AC211891.4_FGP003 or LOC103629010 or LOC100279973 or LOC103629010 or LOC100272491 or LOC103629010 or GRMZM2G341723 or LOC103629010 or LOC103649794 or LOC103629010 or AC211891.4_FGP003 or LOC100279973 or LOC100272491 or LOC100279973 or GRMZM2G341723 or LOC100279973 or LOC103649794 or LOC100279973 or AC211891.4_FGP003 or LOC100272491 or GRMZM2G341723 or LOC100272491 or LOC103649794 or LOC100272491 or AC211891.4_FGP003 or GRMZM2G341723 or LOC103649794 or GRMZM2G341723 or AC211891.4_FGP003 or LOC103649794 or AC211891.4_FGP003.
- NADPH + Nicotine ⇌ 3 H+ + NADP + nicotine-Delta1'5'-iminium ion in the  Bundle sheath cytosol. MR00862[c], encoded by GRMZM2G059110 or LOC100273329 or GRMZM2G059110 or LOC103647121 or GRMZM2G059110 or LOC100279591 or GRMZM2G059110 or LOC103629010 or GRMZM2G059110 or LOC100279973 or GRMZM2G059110 or LOC100272491 or GRMZM2G059110 or GRMZM2G341723 or GRMZM2G059110 or LOC103649794 or GRMZM2G059110 or AC211891.4_FGP003 or LOC100273329 or LOC103647121 or LOC100273329 or LOC100279591 or LOC100273329 or LOC103629010 or LOC100273329 or LOC100279973 or LOC100273329 or LOC100272491 or LOC100273329 or GRMZM2G341723 or LOC100273329 or LOC103649794 or LOC100273329 or AC211891.4_FGP003 or LOC103647121 or LOC100279591 or LOC103647121 or LOC103629010 or LOC103647121 or LOC100279973 or LOC103647121 or LOC100272491 or LOC103647121 or GRMZM2G341723 or LOC103647121 or LOC103649794 or LOC103647121 or AC211891.4_FGP003 or LOC100279591 or LOC103629010 or LOC100279591 or LOC100279973 or LOC100279591 or LOC100272491 or LOC100279591 or GRMZM2G341723 or LOC100279591 or LOC103649794 or LOC100279591 or AC211891.4_FGP003 or LOC103629010 or LOC100279973 or LOC103629010 or LOC100272491 or LOC103629010 or GRMZM2G341723 or LOC103629010 or LOC103649794 or LOC103629010 or AC211891.4_FGP003 or LOC100279973 or LOC100272491 or LOC100279973 or GRMZM2G341723 or LOC100279973 or LOC103649794 or LOC100279973 or AC211891.4_FGP003 or LOC100272491 or GRMZM2G341723 or LOC100272491 or LOC103649794 or LOC100272491 or AC211891.4_FGP003 or GRMZM2G341723 or LOC103649794 or GRMZM2G341723 or AC211891.4_FGP003 or LOC103649794 or AC211891.4_FGP003.
- H2O + Oxygen + nicotine-Delta1'5'-iminium ion ⇌ H+ + Hydrogen Peroxide + cotinine in the  Bundle sheath cytosol. MR00863[c], encoded by GRMZM2G002315 or LOC103631977 or GRMZM2G002315 or LOC103631977 or GRMZM2G002315 or LOC100384384 or GRMZM2G002315 or AO2 or GRMZM2G002315 or AO2 or GRMZM2G002315 or GRMZM2G019799 or GRMZM2G002315 or AO1 or GRMZM2G002315 or LOC103644157 or LOC103631977 or LOC103631977 or LOC103631977 or LOC100384384 or LOC103631977 or AO2 or LOC103631977 or AO2 or LOC103631977 or GRMZM2G019799 or LOC103631977 or AO1 or LOC103631977 or LOC103644157 or LOC103631977 or LOC100384384 or LOC103631977 or AO2 or LOC103631977 or AO2 or LOC103631977 or GRMZM2G019799 or LOC103631977 or AO1 or LOC103631977 or LOC103644157 or LOC100384384 or AO2 or LOC100384384 or AO2 or LOC100384384 or GRMZM2G019799 or LOC100384384 or AO1 or LOC100384384 or LOC103644157 or AO2 or AO2 or AO2 or GRMZM2G019799 or AO2 or AO1 or AO2 or LOC103644157 or AO2 or GRMZM2G019799 or AO2 or AO1 or AO2 or LOC103644157 or GRMZM2G019799 or AO1 or GRMZM2G019799 or LOC103644157 or AO1 or LOC103644157.
- Oxygen + H+ + NADPH + cotinine ⇌ H2O + NADP + trans-3'-hydroxycotinine in the  Bundle sheath cytosol. MR00858[c], encoded by GRMZM2G059110 or LOC100273329 or GRMZM2G059110 or LOC103647121 or GRMZM2G059110 or LOC100279591 or GRMZM2G059110 or LOC103629010 or GRMZM2G059110 or LOC100279973 or GRMZM2G059110 or LOC100272491 or GRMZM2G059110 or GRMZM2G341723 or GRMZM2G059110 or LOC103649794 or GRMZM2G059110 or AC211891.4_FGP003 or LOC100273329 or LOC103647121 or LOC100273329 or LOC100279591 or LOC100273329 or LOC103629010 or LOC100273329 or LOC100279973 or LOC100273329 or LOC100272491 or LOC100273329 or GRMZM2G341723 or LOC100273329 or LOC103649794 or LOC100273329 or AC211891.4_FGP003 or LOC103647121 or LOC100279591 or LOC103647121 or LOC103629010 or LOC103647121 or LOC100279973 or LOC103647121 or LOC100272491 or LOC103647121 or GRMZM2G341723 or LOC103647121 or LOC103649794 or LOC103647121 or AC211891.4_FGP003 or LOC100279591 or LOC103629010 or LOC100279591 or LOC100279973 or LOC100279591 or LOC100272491 or LOC100279591 or GRMZM2G341723 or LOC100279591 or LOC103649794 or LOC100279591 or AC211891.4_FGP003 or LOC103629010 or LOC100279973 or LOC103629010 or LOC100272491 or LOC103629010 or GRMZM2G341723 or LOC103629010 or LOC103649794 or LOC103629010 or AC211891.4_FGP003 or LOC100279973 or LOC100272491 or LOC100279973 or GRMZM2G341723 or LOC100279973 or LOC103649794 or LOC100279973 or AC211891.4_FGP003 or LOC100272491 or GRMZM2G341723 or LOC100272491 or LOC103649794 or LOC100272491 or AC211891.4_FGP003 or GRMZM2G341723 or LOC103649794 or GRMZM2G341723 or AC211891.4_FGP003 or LOC103649794 or AC211891.4_FGP003.
- Oxygen + H+ + NADPH + cotinine ⇌ H2O + NADP + 5'-hydroxycotinine in the  Bundle sheath cytosol. MR00859[c], encoded by GRMZM2G059110 or LOC100273329 or GRMZM2G059110 or LOC103647121 or GRMZM2G059110 or LOC100279591 or GRMZM2G059110 or LOC103629010 or GRMZM2G059110 or LOC100279973 or GRMZM2G059110 or LOC100272491 or GRMZM2G059110 or GRMZM2G341723 or GRMZM2G059110 or LOC103649794 or GRMZM2G059110 or AC211891.4_FGP003 or LOC100273329 or LOC103647121 or LOC100273329 or LOC100279591 or LOC100273329 or LOC103629010 or LOC100273329 or LOC100279973 or LOC100273329 or LOC100272491 or LOC100273329 or GRMZM2G341723 or LOC100273329 or LOC103649794 or LOC100273329 or AC211891.4_FGP003 or LOC103647121 or LOC100279591 or LOC103647121 or LOC103629010 or LOC103647121 or LOC100279973 or LOC103647121 or LOC100272491 or LOC103647121 or GRMZM2G341723 or LOC103647121 or LOC103649794 or LOC103647121 or AC211891.4_FGP003 or LOC100279591 or LOC103629010 or LOC100279591 or LOC100279973 or LOC100279591 or LOC100272491 or LOC100279591 or GRMZM2G341723 or LOC100279591 or LOC103649794 or LOC100279591 or AC211891.4_FGP003 or LOC103629010 or LOC100279973 or LOC103629010 or LOC100272491 or LOC103629010 or GRMZM2G341723 or LOC103629010 or LOC103649794 or LOC103629010 or AC211891.4_FGP003 or LOC100279973 or LOC100272491 or LOC100279973 or GRMZM2G341723 or LOC100279973 or LOC103649794 or LOC100279973 or AC211891.4_FGP003 or LOC100272491 or GRMZM2G341723 or LOC100272491 or LOC103649794 or LOC100272491 or AC211891.4_FGP003 or GRMZM2G341723 or LOC103649794 or GRMZM2G341723 or AC211891.4_FGP003 or LOC103649794 or AC211891.4_FGP003.
- Oxygen + H+ + NADPH + cotinine ⇌ H2O + NADP + N'-hydroxymethyl-norcotinine in the  Bundle sheath cytosol. MR00860[c], encoded by GRMZM2G059110 or LOC100273329 or GRMZM2G059110 or LOC103647121 or GRMZM2G059110 or LOC100279591 or GRMZM2G059110 or LOC103629010 or GRMZM2G059110 or LOC100279973 or GRMZM2G059110 or LOC100272491 or GRMZM2G059110 or GRMZM2G341723 or GRMZM2G059110 or LOC103649794 or GRMZM2G059110 or AC211891.4_FGP003 or LOC100273329 or LOC103647121 or LOC100273329 or LOC100279591 or LOC100273329 or LOC103629010 or LOC100273329 or LOC100279973 or LOC100273329 or LOC100272491 or LOC100273329 or GRMZM2G341723 or LOC100273329 or LOC103649794 or LOC100273329 or AC211891.4_FGP003 or LOC103647121 or LOC100279591 or LOC103647121 or LOC103629010 or LOC103647121 or LOC100279973 or LOC103647121 or LOC100272491 or LOC103647121 or GRMZM2G341723 or LOC103647121 or LOC103649794 or LOC103647121 or AC211891.4_FGP003 or LOC100279591 or LOC103629010 or LOC100279591 or LOC100279973 or LOC100279591 or LOC100272491 or LOC100279591 or GRMZM2G341723 or LOC100279591 or LOC103649794 or LOC100279591 or AC211891.4_FGP003 or LOC103629010 or LOC100279973 or LOC103629010 or LOC100272491 or LOC103629010 or GRMZM2G341723 or LOC103629010 or LOC103649794 or LOC103629010 or AC211891.4_FGP003 or LOC100279973 or LOC100272491 or LOC100279973 or GRMZM2G341723 or LOC100279973 or LOC103649794 or LOC100279973 or AC211891.4_FGP003 or LOC100272491 or GRMZM2G341723 or LOC100272491 or LOC103649794 or LOC100272491 or AC211891.4_FGP003 or GRMZM2G341723 or LOC103649794 or GRMZM2G341723 or AC211891.4_FGP003 or LOC103649794 or AC211891.4_FGP003.
- Oxygen + NADPH + N'-hydroxymethyl-norcotinine ⇌ H2O + NADP + norcotinine in the  Bundle sheath cytosol. MR00861[c], encoded by GRMZM2G059110 or LOC100273329 or GRMZM2G059110 or LOC103647121 or GRMZM2G059110 or LOC100279591 or GRMZM2G059110 or LOC103629010 or GRMZM2G059110 or LOC100279973 or GRMZM2G059110 or LOC100272491 or GRMZM2G059110 or GRMZM2G341723 or GRMZM2G059110 or LOC103649794 or GRMZM2G059110 or AC211891.4_FGP003 or LOC100273329 or LOC103647121 or LOC100273329 or LOC100279591 or LOC100273329 or LOC103629010 or LOC100273329 or LOC100279973 or LOC100273329 or LOC100272491 or LOC100273329 or GRMZM2G341723 or LOC100273329 or LOC103649794 or LOC100273329 or AC211891.4_FGP003 or LOC103647121 or LOC100279591 or LOC103647121 or LOC103629010 or LOC103647121 or LOC100279973 or LOC103647121 or LOC100272491 or LOC103647121 or GRMZM2G341723 or LOC103647121 or LOC103649794 or LOC103647121 or AC211891.4_FGP003 or LOC100279591 or LOC103629010 or LOC100279591 or LOC100279973 or LOC100279591 or LOC100272491 or LOC100279591 or GRMZM2G341723 or LOC100279591 or LOC103649794 or LOC100279591 or AC211891.4_FGP003 or LOC103629010 or LOC100279973 or LOC103629010 or LOC100272491 or LOC103629010 or GRMZM2G341723 or LOC103629010 or LOC103649794 or LOC103629010 or AC211891.4_FGP003 or LOC100279973 or LOC100272491 or LOC100279973 or GRMZM2G341723 or LOC100279973 or LOC103649794 or LOC100279973 or AC211891.4_FGP003 or LOC100272491 or GRMZM2G341723 or LOC100272491 or LOC103649794 or LOC100272491 or AC211891.4_FGP003 or GRMZM2G341723 or LOC103649794 or GRMZM2G341723 or AC211891.4_FGP003 or LOC103649794 or AC211891.4_FGP003.
- NADPH + Nicotine ⇌ 3 H+ + NADP + nicotine-Delta1'5'-iminium ion in the  Mesophyll cytosol. MR00862[d], encoded by GRMZM2G059110 or LOC100273329 or GRMZM2G059110 or LOC103647121 or GRMZM2G059110 or LOC100279591 or GRMZM2G059110 or LOC103629010 or GRMZM2G059110 or LOC100279973 or GRMZM2G059110 or LOC100272491 or GRMZM2G059110 or GRMZM2G341723 or GRMZM2G059110 or LOC103649794 or GRMZM2G059110 or AC211891.4_FGP003 or LOC100273329 or LOC103647121 or LOC100273329 or LOC100279591 or LOC100273329 or LOC103629010 or LOC100273329 or LOC100279973 or LOC100273329 or LOC100272491 or LOC100273329 or GRMZM2G341723 or LOC100273329 or LOC103649794 or LOC100273329 or AC211891.4_FGP003 or LOC103647121 or LOC100279591 or LOC103647121 or LOC103629010 or LOC103647121 or LOC100279973 or LOC103647121 or LOC100272491 or LOC103647121 or GRMZM2G341723 or LOC103647121 or LOC103649794 or LOC103647121 or AC211891.4_FGP003 or LOC100279591 or LOC103629010 or LOC100279591 or LOC100279973 or LOC100279591 or LOC100272491 or LOC100279591 or GRMZM2G341723 or LOC100279591 or LOC103649794 or LOC100279591 or AC211891.4_FGP003 or LOC103629010 or LOC100279973 or LOC103629010 or LOC100272491 or LOC103629010 or GRMZM2G341723 or LOC103629010 or LOC103649794 or LOC103629010 or AC211891.4_FGP003 or LOC100279973 or LOC100272491 or LOC100279973 or GRMZM2G341723 or LOC100279973 or LOC103649794 or LOC100279973 or AC211891.4_FGP003 or LOC100272491 or GRMZM2G341723 or LOC100272491 or LOC103649794 or LOC100272491 or AC211891.4_FGP003 or GRMZM2G341723 or LOC103649794 or GRMZM2G341723 or AC211891.4_FGP003 or LOC103649794 or AC211891.4_FGP003.
- H2O + Oxygen + nicotine-Delta1'5'-iminium ion ⇌ H+ + Hydrogen Peroxide + cotinine in the  Mesophyll cytosol. MR00863[d], encoded by GRMZM2G002315 or LOC103631977 or GRMZM2G002315 or LOC103631977 or GRMZM2G002315 or LOC100384384 or GRMZM2G002315 or AO2 or GRMZM2G002315 or AO2 or GRMZM2G002315 or GRMZM2G019799 or GRMZM2G002315 or AO1 or GRMZM2G002315 or LOC103644157 or LOC103631977 or LOC103631977 or LOC103631977 or LOC100384384 or LOC103631977 or AO2 or LOC103631977 or AO2 or LOC103631977 or GRMZM2G019799 or LOC103631977 or AO1 or LOC103631977 or LOC103644157 or LOC103631977 or LOC100384384 or LOC103631977 or AO2 or LOC103631977 or AO2 or LOC103631977 or GRMZM2G019799 or LOC103631977 or AO1 or LOC103631977 or LOC103644157 or LOC100384384 or AO2 or LOC100384384 or AO2 or LOC100384384 or GRMZM2G019799 or LOC100384384 or AO1 or LOC100384384 or LOC103644157 or AO2 or AO2 or AO2 or GRMZM2G019799 or AO2 or AO1 or AO2 or LOC103644157 or AO2 or GRMZM2G019799 or AO2 or AO1 or AO2 or LOC103644157 or GRMZM2G019799 or AO1 or GRMZM2G019799 or LOC103644157 or AO1 or LOC103644157.
- Oxygen + H+ + NADPH + cotinine ⇌ H2O + NADP + trans-3'-hydroxycotinine in the  Mesophyll cytosol. MR00858[d], encoded by GRMZM2G059110 or LOC100273329 or GRMZM2G059110 or LOC103647121 or GRMZM2G059110 or LOC100279591 or GRMZM2G059110 or LOC103629010 or GRMZM2G059110 or LOC100279973 or GRMZM2G059110 or LOC100272491 or GRMZM2G059110 or GRMZM2G341723 or GRMZM2G059110 or LOC103649794 or GRMZM2G059110 or AC211891.4_FGP003 or LOC100273329 or LOC103647121 or LOC100273329 or LOC100279591 or LOC100273329 or LOC103629010 or LOC100273329 or LOC100279973 or LOC100273329 or LOC100272491 or LOC100273329 or GRMZM2G341723 or LOC100273329 or LOC103649794 or LOC100273329 or AC211891.4_FGP003 or LOC103647121 or LOC100279591 or LOC103647121 or LOC103629010 or LOC103647121 or LOC100279973 or LOC103647121 or LOC100272491 or LOC103647121 or GRMZM2G341723 or LOC103647121 or LOC103649794 or LOC103647121 or AC211891.4_FGP003 or LOC100279591 or LOC103629010 or LOC100279591 or LOC100279973 or LOC100279591 or LOC100272491 or LOC100279591 or GRMZM2G341723 or LOC100279591 or LOC103649794 or LOC100279591 or AC211891.4_FGP003 or LOC103629010 or LOC100279973 or LOC103629010 or LOC100272491 or LOC103629010 or GRMZM2G341723 or LOC103629010 or LOC103649794 or LOC103629010 or AC211891.4_FGP003 or LOC100279973 or LOC100272491 or LOC100279973 or GRMZM2G341723 or LOC100279973 or LOC103649794 or LOC100279973 or AC211891.4_FGP003 or LOC100272491 or GRMZM2G341723 or LOC100272491 or LOC103649794 or LOC100272491 or AC211891.4_FGP003 or GRMZM2G341723 or LOC103649794 or GRMZM2G341723 or AC211891.4_FGP003 or LOC103649794 or AC211891.4_FGP003.
- Oxygen + H+ + NADPH + cotinine ⇌ H2O + NADP + 5'-hydroxycotinine in the  Mesophyll cytosol. MR00859[d], encoded by GRMZM2G059110 or LOC100273329 or GRMZM2G059110 or LOC103647121 or GRMZM2G059110 or LOC100279591 or GRMZM2G059110 or LOC103629010 or GRMZM2G059110 or LOC100279973 or GRMZM2G059110 or LOC100272491 or GRMZM2G059110 or GRMZM2G341723 or GRMZM2G059110 or LOC103649794 or GRMZM2G059110 or AC211891.4_FGP003 or LOC100273329 or LOC103647121 or LOC100273329 or LOC100279591 or LOC100273329 or LOC103629010 or LOC100273329 or LOC100279973 or LOC100273329 or LOC100272491 or LOC100273329 or GRMZM2G341723 or LOC100273329 or LOC103649794 or LOC100273329 or AC211891.4_FGP003 or LOC103647121 or LOC100279591 or LOC103647121 or LOC103629010 or LOC103647121 or LOC100279973 or LOC103647121 or LOC100272491 or LOC103647121 or GRMZM2G341723 or LOC103647121 or LOC103649794 or LOC103647121 or AC211891.4_FGP003 or LOC100279591 or LOC103629010 or LOC100279591 or LOC100279973 or LOC100279591 or LOC100272491 or LOC100279591 or GRMZM2G341723 or LOC100279591 or LOC103649794 or LOC100279591 or AC211891.4_FGP003 or LOC103629010 or LOC100279973 or LOC103629010 or LOC100272491 or LOC103629010 or GRMZM2G341723 or LOC103629010 or LOC103649794 or LOC103629010 or AC211891.4_FGP003 or LOC100279973 or LOC100272491 or LOC100279973 or GRMZM2G341723 or LOC100279973 or LOC103649794 or LOC100279973 or AC211891.4_FGP003 or LOC100272491 or GRMZM2G341723 or LOC100272491 or LOC103649794 or LOC100272491 or AC211891.4_FGP003 or GRMZM2G341723 or LOC103649794 or GRMZM2G341723 or AC211891.4_FGP003 or LOC103649794 or AC211891.4_FGP003.
- Oxygen + H+ + NADPH + cotinine ⇌ H2O + NADP + N'-hydroxymethyl-norcotinine in the  Mesophyll cytosol. MR00860[d], encoded by GRMZM2G059110 or LOC100273329 or GRMZM2G059110 or LOC103647121 or GRMZM2G059110 or LOC100279591 or GRMZM2G059110 or LOC103629010 or GRMZM2G059110 or LOC100279973 or GRMZM2G059110 or LOC100272491 or GRMZM2G059110 or GRMZM2G341723 or GRMZM2G059110 or LOC103649794 or GRMZM2G059110 or AC211891.4_FGP003 or LOC100273329 or LOC103647121 or LOC100273329 or LOC100279591 or LOC100273329 or LOC103629010 or LOC100273329 or LOC100279973 or LOC100273329 or LOC100272491 or LOC100273329 or GRMZM2G341723 or LOC100273329 or LOC103649794 or LOC100273329 or AC211891.4_FGP003 or LOC103647121 or LOC100279591 or LOC103647121 or LOC103629010 or LOC103647121 or LOC100279973 or LOC103647121 or LOC100272491 or LOC103647121 or GRMZM2G341723 or LOC103647121 or LOC103649794 or LOC103647121 or AC211891.4_FGP003 or LOC100279591 or LOC103629010 or LOC100279591 or LOC100279973 or LOC100279591 or LOC100272491 or LOC100279591 or GRMZM2G341723 or LOC100279591 or LOC103649794 or LOC100279591 or AC211891.4_FGP003 or LOC103629010 or LOC100279973 or LOC103629010 or LOC100272491 or LOC103629010 or GRMZM2G341723 or LOC103629010 or LOC103649794 or LOC103629010 or AC211891.4_FGP003 or LOC100279973 or LOC100272491 or LOC100279973 or GRMZM2G341723 or LOC100279973 or LOC103649794 or LOC100279973 or AC211891.4_FGP003 or LOC100272491 or GRMZM2G341723 or LOC100272491 or LOC103649794 or LOC100272491 or AC211891.4_FGP003 or GRMZM2G341723 or LOC103649794 or GRMZM2G341723 or AC211891.4_FGP003 or LOC103649794 or AC211891.4_FGP003.
- Oxygen + NADPH + N'-hydroxymethyl-norcotinine ⇌ H2O + NADP + norcotinine in the  Mesophyll cytosol. MR00861[d], encoded by GRMZM2G059110 or LOC100273329 or GRMZM2G059110 or LOC103647121 or GRMZM2G059110 or LOC100279591 or GRMZM2G059110 or LOC103629010 or GRMZM2G059110 or LOC100279973 or GRMZM2G059110 or LOC100272491 or GRMZM2G059110 or GRMZM2G341723 or GRMZM2G059110 or LOC103649794 or GRMZM2G059110 or AC211891.4_FGP003 or LOC100273329 or LOC103647121 or LOC100273329 or LOC100279591 or LOC100273329 or LOC103629010 or LOC100273329 or LOC100279973 or LOC100273329 or LOC100272491 or LOC100273329 or GRMZM2G341723 or LOC100273329 or LOC103649794 or LOC100273329 or AC211891.4_FGP003 or LOC103647121 or LOC100279591 or LOC103647121 or LOC103629010 or LOC103647121 or LOC100279973 or LOC103647121 or LOC100272491 or LOC103647121 or GRMZM2G341723 or LOC103647121 or LOC103649794 or LOC103647121 or AC211891.4_FGP003 or LOC100279591 or LOC103629010 or LOC100279591 or LOC100279973 or LOC100279591 or LOC100272491 or LOC100279591 or GRMZM2G341723 or LOC100279591 or LOC103649794 or LOC100279591 or AC211891.4_FGP003 or LOC103629010 or LOC100279973 or LOC103629010 or LOC100272491 or LOC103629010 or GRMZM2G341723 or LOC103629010 or LOC103649794 or LOC103629010 or AC211891.4_FGP003 or LOC100279973 or LOC100272491 or LOC100279973 or GRMZM2G341723 or LOC100279973 or LOC103649794 or LOC100279973 or AC211891.4_FGP003 or LOC100272491 or GRMZM2G341723 or LOC100272491 or LOC103649794 or LOC100272491 or AC211891.4_FGP003 or GRMZM2G341723 or LOC103649794 or GRMZM2G341723 or AC211891.4_FGP003 or LOC103649794 or AC211891.4_FGP003.
- NADPH + Oxygen + Nicotine ⇌ H2O + NADP + nicotine-1'-N-oxide in the  Bundle sheath mitochondria. MR00864[m], no gene assigned.
- NADPH + Oxygen + Nicotine ⇌ H2O + NADP + nicotine-1'-N-oxide in the  Bundle sheath plastid. MR00864[p], no gene assigned.
- H+ + NADPH + Very-Long-Chain-Fatty-Acyl-CoA → CoA + NADP + Very-Long-Chain-Alcohols in the  Mesophyll cytosol. MR00871[d], no gene assigned.
- Glutathione → Cys-Gly + 5-Oxoproline in the  Bundle sheath plastid. MR00875[p], no gene assigned.
- Glutathione → Cys-Gly + 5-Oxoproline in the  Mesophyll plastid. MR00875[q], no gene assigned.
- UDP-Glucose + Cpdqt-411 ⇌ H+ + UDP + 4-Methylthiobutyl-Desulfoglucosinolate in the  Bundle sheath cytosol. MR00876[c], encoded by LOC100285032 or LOC103641506 or LOC100285032 or LOC100274322 or LOC100285032 or LOC100284183 or LOC100285032 or LOC103646792 or LOC100285032 or LOC103647591 or LOC100285032 or LOC103647592 or LOC100285032 or AC199541.4_FGP004 or LOC100285032 or AC199541.4_FGP007 or LOC100285032 or AC199541.4_FGP001 or LOC100285032 or AC199541.4_FGP002 or LOC100285032 or LOC542250 or LOC103641506 or LOC100274322 or LOC103641506 or LOC100284183 or LOC103641506 or LOC103646792 or LOC103641506 or LOC103647591 or LOC103641506 or LOC103647592 or LOC103641506 or AC199541.4_FGP004 or LOC103641506 or AC199541.4_FGP007 or LOC103641506 or AC199541.4_FGP001 or LOC103641506 or AC199541.4_FGP002 or LOC103641506 or LOC542250 or LOC100274322 or LOC100284183 or LOC100274322 or LOC103646792 or LOC100274322 or LOC103647591 or LOC100274322 or LOC103647592 or LOC100274322 or AC199541.4_FGP004 or LOC100274322 or AC199541.4_FGP007 or LOC100274322 or AC199541.4_FGP001 or LOC100274322 or AC199541.4_FGP002 or LOC100274322 or LOC542250 or LOC100284183 or LOC103646792 or LOC100284183 or LOC103647591 or LOC100284183 or LOC103647592 or LOC100284183 or AC199541.4_FGP004 or LOC100284183 or AC199541.4_FGP007 or LOC100284183 or AC199541.4_FGP001 or LOC100284183 or AC199541.4_FGP002 or LOC100284183 or LOC542250 or LOC103646792 or LOC103647591 or LOC103646792 or LOC103647592 or LOC103646792 or AC199541.4_FGP004 or LOC103646792 or AC199541.4_FGP007 or LOC103646792 or AC199541.4_FGP001 or LOC103646792 or AC199541.4_FGP002 or LOC103646792 or LOC542250 or LOC103647591 or LOC103647592 or LOC103647591 or AC199541.4_FGP004 or LOC103647591 or AC199541.4_FGP007 or LOC103647591 or AC199541.4_FGP001 or LOC103647591 or AC199541.4_FGP002 or LOC103647591 or LOC542250 or LOC103647592 or AC199541.4_FGP004 or LOC103647592 or AC199541.4_FGP007 or LOC103647592 or AC199541.4_FGP001 or LOC103647592 or AC199541.4_FGP002 or LOC103647592 or LOC542250 or AC199541.4_FGP004 or AC199541.4_FGP007 or AC199541.4_FGP004 or AC199541.4_FGP001 or AC199541.4_FGP004 or AC199541.4_FGP002 or AC199541.4_FGP004 or LOC542250 or AC199541.4_FGP007 or AC199541.4_FGP001 or AC199541.4_FGP007 or AC199541.4_FGP002 or AC199541.4_FGP007 or LOC542250 or AC199541.4_FGP001 or AC199541.4_FGP002 or AC199541.4_FGP001 or LOC542250 or AC199541.4_FGP002 or LOC542250.
- UDP-Glucose + Cpdqt-411 ⇌ H+ + UDP + 4-Methylthiobutyl-Desulfoglucosinolate in the  Mesophyll cytosol. MR00876[d], encoded by LOC100285032 or LOC103641506 or LOC100285032 or LOC100274322 or LOC100285032 or LOC100284183 or LOC100285032 or LOC103646792 or LOC100285032 or LOC103647591 or LOC100285032 or LOC103647592 or LOC100285032 or AC199541.4_FGP004 or LOC100285032 or AC199541.4_FGP007 or LOC100285032 or AC199541.4_FGP001 or LOC100285032 or AC199541.4_FGP002 or LOC100285032 or LOC542250 or LOC103641506 or LOC100274322 or LOC103641506 or LOC100284183 or LOC103641506 or LOC103646792 or LOC103641506 or LOC103647591 or LOC103641506 or LOC103647592 or LOC103641506 or AC199541.4_FGP004 or LOC103641506 or AC199541.4_FGP007 or LOC103641506 or AC199541.4_FGP001 or LOC103641506 or AC199541.4_FGP002 or LOC103641506 or LOC542250 or LOC100274322 or LOC100284183 or LOC100274322 or LOC103646792 or LOC100274322 or LOC103647591 or LOC100274322 or LOC103647592 or LOC100274322 or AC199541.4_FGP004 or LOC100274322 or AC199541.4_FGP007 or LOC100274322 or AC199541.4_FGP001 or LOC100274322 or AC199541.4_FGP002 or LOC100274322 or LOC542250 or LOC100284183 or LOC103646792 or LOC100284183 or LOC103647591 or LOC100284183 or LOC103647592 or LOC100284183 or AC199541.4_FGP004 or LOC100284183 or AC199541.4_FGP007 or LOC100284183 or AC199541.4_FGP001 or LOC100284183 or AC199541.4_FGP002 or LOC100284183 or LOC542250 or LOC103646792 or LOC103647591 or LOC103646792 or LOC103647592 or LOC103646792 or AC199541.4_FGP004 or LOC103646792 or AC199541.4_FGP007 or LOC103646792 or AC199541.4_FGP001 or LOC103646792 or AC199541.4_FGP002 or LOC103646792 or LOC542250 or LOC103647591 or LOC103647592 or LOC103647591 or AC199541.4_FGP004 or LOC103647591 or AC199541.4_FGP007 or LOC103647591 or AC199541.4_FGP001 or LOC103647591 or AC199541.4_FGP002 or LOC103647591 or LOC542250 or LOC103647592 or AC199541.4_FGP004 or LOC103647592 or AC199541.4_FGP007 or LOC103647592 or AC199541.4_FGP001 or LOC103647592 or AC199541.4_FGP002 or LOC103647592 or LOC542250 or AC199541.4_FGP004 or AC199541.4_FGP007 or AC199541.4_FGP004 or AC199541.4_FGP001 or AC199541.4_FGP004 or AC199541.4_FGP002 or AC199541.4_FGP004 or LOC542250 or AC199541.4_FGP007 or AC199541.4_FGP001 or AC199541.4_FGP007 or AC199541.4_FGP002 or AC199541.4_FGP007 or LOC542250 or AC199541.4_FGP001 or AC199541.4_FGP002 or AC199541.4_FGP001 or LOC542250 or AC199541.4_FGP002 or LOC542250.
- UDP-Glucose + Cpdqt-412 ⇌ H+ + UDP + Cpdqt-285 in the  Bundle sheath cytosol. MR00877[c], encoded by LOC100285032 or LOC103641506 or LOC100285032 or LOC100274322 or LOC100285032 or LOC100284183 or LOC100285032 or LOC103646792 or LOC100285032 or LOC103647591 or LOC100285032 or LOC103647592 or LOC100285032 or AC199541.4_FGP004 or LOC100285032 or AC199541.4_FGP007 or LOC100285032 or AC199541.4_FGP001 or LOC100285032 or AC199541.4_FGP002 or LOC100285032 or LOC542250 or LOC103641506 or LOC100274322 or LOC103641506 or LOC100284183 or LOC103641506 or LOC103646792 or LOC103641506 or LOC103647591 or LOC103641506 or LOC103647592 or LOC103641506 or AC199541.4_FGP004 or LOC103641506 or AC199541.4_FGP007 or LOC103641506 or AC199541.4_FGP001 or LOC103641506 or AC199541.4_FGP002 or LOC103641506 or LOC542250 or LOC100274322 or LOC100284183 or LOC100274322 or LOC103646792 or LOC100274322 or LOC103647591 or LOC100274322 or LOC103647592 or LOC100274322 or AC199541.4_FGP004 or LOC100274322 or AC199541.4_FGP007 or LOC100274322 or AC199541.4_FGP001 or LOC100274322 or AC199541.4_FGP002 or LOC100274322 or LOC542250 or LOC100284183 or LOC103646792 or LOC100284183 or LOC103647591 or LOC100284183 or LOC103647592 or LOC100284183 or AC199541.4_FGP004 or LOC100284183 or AC199541.4_FGP007 or LOC100284183 or AC199541.4_FGP001 or LOC100284183 or AC199541.4_FGP002 or LOC100284183 or LOC542250 or LOC103646792 or LOC103647591 or LOC103646792 or LOC103647592 or LOC103646792 or AC199541.4_FGP004 or LOC103646792 or AC199541.4_FGP007 or LOC103646792 or AC199541.4_FGP001 or LOC103646792 or AC199541.4_FGP002 or LOC103646792 or LOC542250 or LOC103647591 or LOC103647592 or LOC103647591 or AC199541.4_FGP004 or LOC103647591 or AC199541.4_FGP007 or LOC103647591 or AC199541.4_FGP001 or LOC103647591 or AC199541.4_FGP002 or LOC103647591 or LOC542250 or LOC103647592 or AC199541.4_FGP004 or LOC103647592 or AC199541.4_FGP007 or LOC103647592 or AC199541.4_FGP001 or LOC103647592 or AC199541.4_FGP002 or LOC103647592 or LOC542250 or AC199541.4_FGP004 or AC199541.4_FGP007 or AC199541.4_FGP004 or AC199541.4_FGP001 or AC199541.4_FGP004 or AC199541.4_FGP002 or AC199541.4_FGP004 or LOC542250 or AC199541.4_FGP007 or AC199541.4_FGP001 or AC199541.4_FGP007 or AC199541.4_FGP002 or AC199541.4_FGP007 or LOC542250 or AC199541.4_FGP001 or AC199541.4_FGP002 or AC199541.4_FGP001 or LOC542250 or AC199541.4_FGP002 or LOC542250.
- UDP-Glucose + Cpdqt-412 ⇌ H+ + UDP + Cpdqt-285 in the  Mesophyll cytosol. MR00877[d], encoded by LOC100285032 or LOC103641506 or LOC100285032 or LOC100274322 or LOC100285032 or LOC100284183 or LOC100285032 or LOC103646792 or LOC100285032 or LOC103647591 or LOC100285032 or LOC103647592 or LOC100285032 or AC199541.4_FGP004 or LOC100285032 or AC199541.4_FGP007 or LOC100285032 or AC199541.4_FGP001 or LOC100285032 or AC199541.4_FGP002 or LOC100285032 or LOC542250 or LOC103641506 or LOC100274322 or LOC103641506 or LOC100284183 or LOC103641506 or LOC103646792 or LOC103641506 or LOC103647591 or LOC103641506 or LOC103647592 or LOC103641506 or AC199541.4_FGP004 or LOC103641506 or AC199541.4_FGP007 or LOC103641506 or AC199541.4_FGP001 or LOC103641506 or AC199541.4_FGP002 or LOC103641506 or LOC542250 or LOC100274322 or LOC100284183 or LOC100274322 or LOC103646792 or LOC100274322 or LOC103647591 or LOC100274322 or LOC103647592 or LOC100274322 or AC199541.4_FGP004 or LOC100274322 or AC199541.4_FGP007 or LOC100274322 or AC199541.4_FGP001 or LOC100274322 or AC199541.4_FGP002 or LOC100274322 or LOC542250 or LOC100284183 or LOC103646792 or LOC100284183 or LOC103647591 or LOC100284183 or LOC103647592 or LOC100284183 or AC199541.4_FGP004 or LOC100284183 or AC199541.4_FGP007 or LOC100284183 or AC199541.4_FGP001 or LOC100284183 or AC199541.4_FGP002 or LOC100284183 or LOC542250 or LOC103646792 or LOC103647591 or LOC103646792 or LOC103647592 or LOC103646792 or AC199541.4_FGP004 or LOC103646792 or AC199541.4_FGP007 or LOC103646792 or AC199541.4_FGP001 or LOC103646792 or AC199541.4_FGP002 or LOC103646792 or LOC542250 or LOC103647591 or LOC103647592 or LOC103647591 or AC199541.4_FGP004 or LOC103647591 or AC199541.4_FGP007 or LOC103647591 or AC199541.4_FGP001 or LOC103647591 or AC199541.4_FGP002 or LOC103647591 or LOC542250 or LOC103647592 or AC199541.4_FGP004 or LOC103647592 or AC199541.4_FGP007 or LOC103647592 or AC199541.4_FGP001 or LOC103647592 or AC199541.4_FGP002 or LOC103647592 or LOC542250 or AC199541.4_FGP004 or AC199541.4_FGP007 or AC199541.4_FGP004 or AC199541.4_FGP001 or AC199541.4_FGP004 or AC199541.4_FGP002 or AC199541.4_FGP004 or LOC542250 or AC199541.4_FGP007 or AC199541.4_FGP001 or AC199541.4_FGP007 or AC199541.4_FGP002 or AC199541.4_FGP007 or LOC542250 or AC199541.4_FGP001 or AC199541.4_FGP002 or AC199541.4_FGP001 or LOC542250 or AC199541.4_FGP002 or LOC542250.